AGORA2 Bacillus wiedmannii BAG6X1 1: Pentose and glucuronate interconversions
Organism: Bacillus wiedmannii BAG6X1 1
3 reactions and 4 genes.

reaction | equation | compartment | EC | gene rule | PMID
ABTOXy: L-arabinitol:NADP oxidoreductase | L-arabinitol + NADP+ <=> L-arabinose + H+ + NADPH | cytosol | 1.1.1.21 | Bacillus_wiedmannii_BAG6X1_1__.RAST.CDS.5548 or Bacillus_wiedmannii_BAG6X1_1__.RAST.CDS.4810 or Bacillus_wiedmannii_BAG6X1_1__.RAST.CDS.3807 | -
RB5PE: L-ribulose-5-phosphate 3-epimerase | L-Ribulose 5-phosphate <=> L-Xylulose 5-phosphate | cytosol | 5.1.3.22, 5.-.-.- | 1053194.3.3504_38.peg | -
UDPGDr: UDPglucoseNAD+ oxidoreductase | H2O + 2 NAD+ + UDPglucose <=> 3 H+ + 2 NADH + UDP-D-glucuronate | cytosol | 1.1.1.22 | - | -

Genes: Bacillus_wiedmannii_BAG6X1_1__.RAST.CDS.5548, Bacillus_wiedmannii_BAG6X1_1__.RAST.CDS.4810, Bacillus_wiedmannii_BAG6X1_1__.RAST.CDS.3807, 1053194.3.3504_38.peg